Achromobacter xylosoxidans GCA_000508285.1 (cristalzucsd/Achromobacter_xylosoxidans): Methionine Metabolism
Organism: Achromobacter xylosoxidans
17 reactions and 20 genes.
The model file names no subsystems; reactions are grouped by the subsystem or pathway that their identifiers have in BiGG, VMH, KEGG or MetaCyc, so a group may be only a fragment of its pathway.

1. Homoserine O-succinyltransferase (HSST), EC 2.3.1.46
   L-Homoserine + Succinyl-CoA => O-Succinyl-L-homoserine + CoA  (cytoplasm)
   Rhea 22010, 22011; KEGG R01777; MetaNetX MNXR100741

2. O-succinylhomoserine lyase (L-cysteine) (SHSL1), EC 2.5.1.48
   L-Cysteine + O-Succinyl-L-homoserine => H+ + L-Cystathionine + Succinate  (cytoplasm)
   Genes: G_AHC48495__46__1
   Rhea 20398, 20399; KEGG R03260; MetaNetX MNXR104380

3. Cystathionine b-lyase (CYSTL), EC 4.4.1.8
   L-Cystathionine + H2O => Ammonium + Pyruvate + L-Homocysteine  (cytoplasm)
   Genes: G_AHC44597__46__1 or G_AHC47486__46__1 or G_AHC47409__46__1 or G_AHC50499__46__1
   Rhea 13967, 13965; KEGG R01286; MetaNetX MNXR96469

4. Methionine synthase (METS), EC 2.1.1.13
   5-Methyltetrahydrofolate + L-Homocysteine => H+ + L-Methionine + 5,6,7,8-Tetrahydrofolate  (cytoplasm)
   Genes: G_AHC44984__46__1 or G_AHC47855__46__1 or G_AHC46219__46__1 or G_AHC49588__46__1
   Rhea 11173, 11175; KEGG R00946; MetaNetX MNXR101481

5. Methionine adenosyltransferase (METAT), EC 2.5.1.6
   L-Methionine + ATP + H2O => Phosphate + S-Adenosyl-L-methionine + Diphosphate  (cytoplasm)
   Genes: G_AHC50311__46__1
   Rhea 21082, 21081; KEGG R00177; MetaNetX MNXR101407

6. Methionine oxidation 2 (spontaneous) (METOX2s)
   L-Methionine + Hydrogen peroxide => H2O + L-methionine-R-sulfoxide  (cytoplasm)
   Genes: G_AHC47102__46__1 or G_AHC44978__46__1
   MetaNetX MNXR138590

7. L-methionine-R-sulfoxide reductase (METSOXR2), EC 1.8.4.14
   Reduced thioredoxin + L-methionine-R-sulfoxide => L-Methionine + Oxidized thioredoxin + H2O  (cytoplasm)
   Genes: G_AHC45264__46__1 or G_AHC46413__46__1 or G_AHC46707__46__1 or (G_AHC45264__46__1 and G_AHC46413__46__1) or G_AHC47094__46__1 or G_AHC47467__46__1
   KEGG R07608; MetaNetX MNXR138594

8. L-amino acid N-acyltransferase (METNA)
   Acetyl-CoA + L-Methionine <=> H+ + N-Acetylmethionine + CoA  (cytoplasm)
   Genes: G_AHC45685__46__1

9. Methionine oxidation (spontaneous) (METOX1s)
   L-Methionine + Hydrogen peroxide => H2O + L-Methionine Sulfoxide  (cytoplasm)
   Genes: G_AHC47057__46__1
   MetaNetX MNXR101479

10. L-methionine-S-oxide reductase (METSOXR1), EC 1.8.4.14, 1.8.4.13
   Reduced thioredoxin + L-Methionine Sulfoxide => L-Methionine + Oxidized thioredoxin + H2O  (cytoplasm)
   Genes: G_AHC45264__46__1 or G_AHC46413__46__1 or G_AHC46707__46__1 or (G_AHC45264__46__1 and G_AHC46413__46__1) or G_AHC47094__46__1 or G_AHC47467__46__1
   KEGG R02025; MetaNetX MNXR101484

11. S-adenosylhomocysteine nucleosidase (AHCYSNS), EC 3.2.2.9
   S-Adenosyl-L-homocysteine + H2O => S-Ribosyl-L-homocysteine + Adenine  (cytoplasm)
   Rhea 17806, 17808; KEGG R00194; MetaNetX MNXR95625

12. S-ribosylhomocysteine cleavage enzyme (RHCCE), EC 4.4.1.21
   S-Ribosyl-L-homocysteine => 4,5-dihydroxy-2,3-pentanedione + L-Homocysteine  (cytoplasm)
   Rhea 17754, 17753; KEGG R01291; MetaNetX MNXR104026

13. Autoinducer-2 kinase (AI2K)
   4,5-dihydroxy-2,3-pentanedione + ATP => H+ + ADP + (4S)-4-hydroxy-5-phosphonooxypentane-2,3-dione  (cytoplasm)
   Genes: G_AHC45024__46__1

14. Phospho-AI-2 isomerase (PAI2I)
   (4S)-4-hydroxy-5-phosphonooxypentane-2,3-dione => 3-hydroxy-5-phosphonooxypentane-2,4-dione  (cytoplasm)

15. 3-hydroxy-2,4-pentadione 5-phosphate thiolase (PAI2T)
   3-hydroxy-5-phosphonooxypentane-2,4-dione + CoA => Dihydroxyacetone phosphate + Acetyl-CoA  (cytoplasm)

16. 4,5-dihydroxy-2,3-pentanedione cyclization (spontaneous) (DHPTDCs2)
   4,5-dihydroxy-2,3-pentanedione => (2R,4S)-2-methyl-2,4-dihydroxydihydrofuran-3-one  (cytoplasm)
   Genes: none (spontaneous)
   Rhea 35157, 35158; MetaNetX MNXR97442

17. (2R,4S)-2-methyl-2,3,3,4-tetrahydroxytetrahydrofuran synthesis (spontaneous) (MTHTHFSs)
   (2R,4S)-2-methyl-2,4-dihydroxydihydrofuran-3-one + H2O => (2R,4S)-2-methyl-2,3,3,4-tetrahydroxytetrahydrofuran  (cytoplasm)
   Genes: none (spontaneous)
   Rhea 35161, 35162; MetaNetX MNXR101756

Genes: G_AHC50311__46__1, G_AHC44597__46__1, G_AHC47486__46__1, G_AHC47409__46__1, G_AHC50499__46__1, G_AHC48495__46__1, G_AHC44984__46__1, G_AHC47855__46__1, G_AHC46219__46__1, G_AHC49588__46__1, G_AHC45264__46__1, G_AHC46413__46__1, G_AHC46707__46__1, G_AHC47094__46__1, G_AHC47467__46__1, G_AHC47102__46__1, G_AHC44978__46__1, G_AHC45024__46__1, G_AHC45685__46__1, G_AHC47057__46__1